# Nucleotide metabolism - Thiosulfativibrio zosterae
KEGG pathway tzo01232
Organism: Thiosulfativibrio zosterae (Prokaryotes > Bacteria > other Gammaproteobacteria > Thiosulfativibrio)
Derived from the reference map by orthology, which does not show that the pathway is active here.
Class: Pathway map

[Deoxyribonucleotide biosynthesis, ADP/GDP/CDP/UDP => dATP/dGTP/dCTP/dUTP (module M00053, complete in this genome)]
(1) ADP => dADP. dADP + Thioredoxin disulfide + H2O <=> Thioredoxin + ADP (R02017, EC 1.17.4.1). Catalysed by ribonucleoside-diphosphate reductase alpha chain: nrdA (THMIRHAT_06380); ribonucleoside-diphosphate reductase beta chain: nrdB (THMIRHAT_19010).
(2) dADP <=> dATP. ATP + dADP <=> ADP + dATP (R01137, EC 2.7.4.6). Catalysed by nucleoside-diphosphate kinase: ndk (THMIRHAT_07160).
(3) New starting compound: GDP => dGDP. dGDP + Thioredoxin disulfide + H2O <=> GDP + Thioredoxin (R02019, EC 1.17.4.1). Catalysed by ribonucleoside-diphosphate reductase alpha chain: nrdA; ribonucleoside-diphosphate reductase beta chain: nrdB.
(4) dGDP <=> dGTP. ATP + dGDP <=> ADP + dGTP (R01857, EC 2.7.4.6). Catalysed by nucleoside-diphosphate kinase: ndk.
(5) New starting compound: CDP => dCDP. dCDP + Thioredoxin disulfide + H2O <=> Thioredoxin + CDP (R02024, EC 1.17.4.1). Catalysed by ribonucleoside-diphosphate reductase alpha chain: nrdA; ribonucleoside-diphosphate reductase beta chain: nrdB.
(6) dCDP <=> dCTP. ATP + dCDP <=> ADP + dCTP (R02326, EC 2.7.4.6). Catalysed by nucleoside-diphosphate kinase: ndk.
(7) New starting compound: UDP <=> dUDP. dUDP + Thioredoxin disulfide + H2O <=> Thioredoxin + UDP (R02018, EC 1.17.4.1). Catalysed by ribonucleoside-diphosphate reductase alpha chain: nrdA; ribonucleoside-diphosphate reductase beta chain: nrdB.
(8) dUDP <=> dUTP. ATP + dUDP <=> ADP + dUTP (R02331, EC 2.7.4.6). Catalysed by nucleoside-diphosphate kinase: ndk.

[Pyrimidine deoxyribonucleotide biosynthesis, UDP => dTTP (module M00938, complete in this genome)]
(1) UDP <=> dUDP. Reaction R02018 (nrdA, nrdB), as in step 7 of module M00053.
(2) dUDP <=> dUTP. Reaction R02331 (ndk), as in step 8 of module M00053.
(3) dUTP => dUMP. dUTP + H2O <=> dUMP + Diphosphate (R02100, EC 3.6.1.23). Catalysed by dUTP diphosphatase: dut (THMIRHAT_02970).
(4) dUMP => dTMP. dUMP + 5,10-Methylenetetrahydrofolate <=> Dihydrofolate + dTMP (R02101, EC 2.1.1.45). Catalysed by thymidylate synthase: thyA (THMIRHAT_06610).
(5) dTMP => dTDP. ATP + dTMP <=> ADP + dTDP (R02094, EC 2.7.4.9). Catalysed by dTMP kinase: tmk (THMIRHAT_15510).
(6) dTDP <=> dTTP. ATP + dTDP <=> ADP + dTTP (R02093, EC 2.7.4.6). Catalysed by nucleoside-diphosphate kinase: ndk.

[Guanine ribonucleotide biosynthesis, IMP => GDP,GTP (module M00050, complete in this genome)]
(1) IMP => Xanthosine 5'-phosphate. IMP + NAD+ + H2O <=> Xanthosine 5'-phosphate + NADH + H+ (R01130, EC 1.1.1.205). Catalysed by IMP dehydrogenase: guaB (THMIRHAT_07840).
(2) Xanthosine 5'-phosphate => GMP. ATP + Xanthosine 5'-phosphate + Ammonia <=> AMP + Diphosphate + GMP (R01230, EC 6.3.5.2). Catalysed by GMP synthase (glutamine-hydrolysing): guaA (THMIRHAT_07850). Alternatively: ATP + Xanthosine 5'-phosphate + L-Glutamine + H2O <=> AMP + Diphosphate + GMP + L-Glutamate (R01231, EC 6.3.5.2). Catalysed by GMP synthase (glutamine-hydrolysing): guaA.
(3) GMP <=> GDP. ATP + GMP <=> ADP + GDP (R00332, EC 2.7.4.8). Catalysed by guanylate kinase: gmk (THMIRHAT_01690).
(4) GDP <=> GTP. ATP + GDP <=> ADP + GTP (R00330, EC 2.7.4.6). Catalysed by nucleoside-diphosphate kinase: ndk.

[Pyrimidine ribonucleotide biosynthesis, UMP => UDP/UTP,CDP/CTP (module M00052, complete in this genome)]
(1) UMP <=> UDP. ATP + UMP <=> ADP + UDP (R00158, EC 2.7.4.22). Catalysed by uridylate kinase: pyrH (THMIRHAT_14000).
(2) UDP <=> UTP. ATP + UDP <=> ADP + UTP (R00156, EC 2.7.4.6). Catalysed by nucleoside-diphosphate kinase: ndk.
(3) UTP => CTP. ATP + UTP + Ammonia <=> ADP + Orthophosphate + CTP (R00571, EC 6.3.4.2). Catalysed by CTP synthase: pyrG (THMIRHAT_15230). Alternatively: ATP + UTP + L-Glutamine + H2O <=> ADP + Orthophosphate + CTP + L-Glutamate (R00573, EC 6.3.4.2). Catalysed by CTP synthase: pyrG.
(4) CTP <=> CDP. ATP + CDP <=> ADP + CTP (R00570, EC 2.7.4.6). Catalysed by nucleoside-diphosphate kinase: ndk.

[Adenine ribonucleotide degradation, AMP => Urate (module M00958, complete in this genome)]
(1) AMP => IMP. Reaction R00181. No gene is listed for this step.
(2) IMP => Inosine. IMP + H2O <=> Inosine + Orthophosphate (R01126, EC 3.1.3.5, 3.1.3.-). Catalysed by 5'/3'-nucleotidase: surE (THMIRHAT_15180); GMP/IMP 5'-nucleotidase: THMIRHAT_18850.
(3) From the substrate of step 1: AMP => Adenosine. AMP + H2O <=> Adenosine + Orthophosphate (R00183, EC 3.1.3.5). Catalysed by 5'/3'-nucleotidase: surE.
(4) Adenosine => Inosine. Adenosine + H2O <=> Inosine + Ammonia (R01560, EC 3.5.4.4). Catalysed by purine-nucleoside/S-methyl-5'-thioadenosine phosphorylase / adenosine deaminase: THMIRHAT_11310.
(5) Inosine <=> Hypoxanthine. Inosine + Orthophosphate <=> Hypoxanthine + alpha-D-Ribose 1-phosphate (R01863, EC 2.4.2.1). Catalysed by purine-nucleoside/S-methyl-5'-thioadenosine phosphorylase / adenosine deaminase: THMIRHAT_11310; purine/pyrimidine-nucleoside phosphorylase: THMIRHAT_17540.
(6) Hypoxanthine => Xanthine. Hypoxanthine + NAD+ + H2O <=> Xanthine + NADH + H+ (R01768, EC 1.17.1.4). Catalysed by xanthine dehydrogenase small subunit: xdhA (THMIRHAT_16320); xanthine dehydrogenase large subunit: THMIRHAT_16330.
(7) Xanthine => Urate. Xanthine + NAD+ + H2O <=> Urate + NADH + H+ (R02103, EC 1.17.1.4). Catalysed by xanthine dehydrogenase small subunit: xdhA; xanthine dehydrogenase large subunit: THMIRHAT_16330.

[Adenine ribonucleotide biosynthesis, IMP => ADP,ATP (module M00049, complete in this genome)]
(1) IMP => N6-(1,2-Dicarboxyethyl)-AMP. GTP + IMP + L-Aspartate <=> GDP + Orthophosphate + N6-(1,2-Dicarboxyethyl)-AMP (R01135, EC 6.3.4.4). Catalysed by adenylosuccinate synthase: purA (THMIRHAT_15800).
(2) N6-(1,2-Dicarboxyethyl)-AMP => AMP. N6-(1,2-Dicarboxyethyl)-AMP <=> Fumarate + AMP (R01083, EC 4.3.2.2). Catalysed by adenylosuccinate lyase: THMIRHAT_14120.
(3) AMP <=> ADP. ATP + AMP <=> 2 ADP (R00127, EC 2.7.4.3). Catalysed by adenylate kinase: adk (THMIRHAT_21150).
(4) ADP <=> ATP. ATP + NDP <=> ADP + Nucleoside triphosphate (R00331, EC 2.7.4.6). Catalysed by nucleoside-diphosphate kinase: ndk.

[Guanine ribonucleotide degradation, GMP => Urate (module M00959, complete in this genome)]
(1) GMP => Guanosine. GMP + H2O <=> Guanosine + Orthophosphate (R01227, EC 3.1.3.5, 3.1.3.-). Catalysed by 5'/3'-nucleotidase: surE; GMP/IMP 5'-nucleotidase: THMIRHAT_18850.
(2) Guanosine <=> Guanine. Guanosine + Orthophosphate <=> Guanine + alpha-D-Ribose 1-phosphate (R02147, EC 2.4.2.1). Catalysed by purine-nucleoside/S-methyl-5'-thioadenosine phosphorylase / adenosine deaminase: THMIRHAT_11310; purine/pyrimidine-nucleoside phosphorylase: THMIRHAT_17540.
(3) Guanine => Xanthine. Guanine + H2O <=> Xanthine + Ammonia (R01676, EC 3.5.4.3). Catalysed by guanine deaminase: THMIRHAT_16350.
(4) Xanthine => Urate. Reaction R02103 (xdhA, THMIRHAT_16330), as in step 7 of module M00958.

[Further reactions]
* AMP => Adenine. AMP + H2O <=> Adenine + D-Ribose 5-phosphate (R00182, EC 3.2.2.4). Catalysed by pyrimidine/purine-5'-nucleotide nucleosidase: THMIRHAT_03260.
* Adenine <=> AMP. AMP + Diphosphate <=> Adenine + 5-Phospho-alpha-D-ribose 1-diphosphate (R00190, EC 2.4.2.7). Catalysed by adenine phosphoribosyltransferase: apt (THMIRHAT_01150).
* dGTP => Deoxyguanosine. dGTP + H2O <=> Deoxyguanosine + Triphosphate (R01856, EC 3.1.5.1). Catalysed by dGTPase: THMIRHAT_11620.
* dGMP => Deoxyguanosine. dGMP + H2O <=> Deoxyguanosine + Orthophosphate (R01968, EC 3.1.3.5). Catalysed by 5'/3'-nucleotidase: surE.
* Guanine => GMP. GMP + Diphosphate <=> Guanine + 5-Phospho-alpha-D-ribose 1-diphosphate (R01229, EC 2.4.2.22). Catalysed by xanthine phosphoribosyltransferase: gpt (THMIRHAT_16230).
* dGMP <=> dGDP. ATP + dGMP <=> ADP + dGDP (R02090, EC 2.7.4.8). Catalysed by guanylate kinase: gmk.
* CMP => Cytosine. CMP + H2O <=> Cytosine + D-Ribose 5-phosphate (R00510, EC 3.2.2.10). Catalysed by pyrimidine/purine-5'-nucleotide nucleosidase: THMIRHAT_03260.
* Cytosine => Uracil. Cytosine + H2O <=> Uracil + Ammonia (R00974, EC 3.5.4.1). Catalysed by cytosine/creatinine deaminase: codA (THMIRHAT_13870).
* Uracil => UMP. UMP + Diphosphate <=> Uracil + 5-Phospho-alpha-D-ribose 1-diphosphate (R00966, EC 2.4.2.9). Catalysed by pyrimidine operon attenuation protein / uracil phosphoribosyltransferase: THMIRHAT_19000.
* UMP => Uridine. UMP + H2O <=> Uridine + Orthophosphate (R00963, EC 3.1.3.5). Catalysed by 5'/3'-nucleotidase: surE.
* UMP => Uracil. UMP + H2O <=> Uracil + D-Ribose 5-phosphate (R12955, EC 3.2.2.10). Catalysed by pyrimidine/purine-5'-nucleotide nucleosidase: THMIRHAT_03260.
* Uridine <=> Uracil. Uridine + Orthophosphate <=> Uracil + alpha-D-Ribose 1-phosphate (R01876, EC 2.4.2.2). Catalysed by purine/pyrimidine-nucleoside phosphorylase: THMIRHAT_17540.
* CMP => Cytidine. CMP + H2O <=> Cytidine + Orthophosphate (R00511, EC 3.1.3.5). Catalysed by 5'/3'-nucleotidase: surE.
* CMP <=> CDP. ATP + CMP <=> ADP + CDP (R00512, EC 2.7.4.25). Catalysed by CMP/dCMP kinase: cmk (THMIRHAT_13320).
* Cytidine <=> Cytosine. Cytidine + Orthophosphate <=> Cytosine + alpha-D-Ribose 1-phosphate (R02296, EC 2.4.2.2). Catalysed by purine/pyrimidine-nucleoside phosphorylase: THMIRHAT_17540.
* dUMP => dUDP. ATP + dUMP <=> ADP + dUDP (R02098, EC 2.7.4.9). Catalysed by dTMP kinase: tmk.
* dUMP => Deoxyuridine. dUMP + H2O <=> Deoxyuridine + Orthophosphate (R02102, EC 3.1.3.5). Catalysed by 5'/3'-nucleotidase: surE.
* dCMP => Deoxycytidine. dCMP + H2O <=> Deoxycytidine + Orthophosphate (R01664, EC 3.1.3.5). Catalysed by 5'/3'-nucleotidase: surE.
* dCMP <=> dCDP. ATP + dCMP <=> ADP + dCDP (R01665, EC 2.7.4.25). Catalysed by CMP/dCMP kinase: cmk.
* dCTP => dUTP. dCTP + H2O <=> dUTP + Ammonia (R02325, EC 3.5.4.13). Catalysed by dCTP deaminase: dcd (THMIRHAT_11330).
* dTMP => Thymidine. dTMP + H2O <=> Thymidine + Orthophosphate (R01569, EC 3.1.3.5). Catalysed by 5'/3'-nucleotidase: surE.
* dTMP => Thymine. dTMP + H2O <=> Thymine + 2-Deoxy-D-ribose 1-phosphate (R12956, EC 3.2.2.10). Catalysed by pyrimidine/purine-5'-nucleotide nucleosidase: THMIRHAT_03260.
* Thymidine <=> Thymine. Thymidine + Orthophosphate <=> Thymine + 2-Deoxy-D-ribose 1-phosphate (R01570, EC 2.4.2.2). Catalysed by purine/pyrimidine-nucleoside phosphorylase: THMIRHAT_17540.
* dTTP => dTMP. dTTP + H2O <=> dTMP + Diphosphate (R11323, EC 3.6.1.-). Catalysed by nucleoside triphosphate pyrophosphatase: THMIRHAT_18280.
* Adenosine <=> Adenine. Adenosine + Orthophosphate <=> Adenine + alpha-D-Ribose 1-phosphate (R01561, EC 2.4.2.1). Catalysed by purine-nucleoside/S-methyl-5'-thioadenosine phosphorylase / adenosine deaminase: THMIRHAT_11310; purine/pyrimidine-nucleoside phosphorylase: THMIRHAT_17540.
* Xanthine => Xanthosine 5'-phosphate. Xanthosine 5'-phosphate + Diphosphate <=> Xanthine + 5-Phospho-alpha-D-ribose 1-diphosphate (R02142, EC 2.4.2.22). Catalysed by xanthine phosphoribosyltransferase: gpt.
* Xanthosine 5'-phosphate => Xanthosine. Xanthosine 5'-phosphate + H2O <=> Xanthosine + Orthophosphate (R02719, EC 3.1.3.5). Catalysed by 5'/3'-nucleotidase: surE.
* Xanthosine <=> Xanthine. Xanthosine + Orthophosphate <=> Xanthine + alpha-D-Ribose 1-phosphate (R02297, EC 2.4.2.1). Catalysed by purine/pyrimidine-nucleoside phosphorylase: THMIRHAT_17540.
* UTP => UMP. UTP + H2O <=> UMP + Diphosphate (R00662, EC 3.6.1.-). Catalysed by nucleoside triphosphate pyrophosphatase: THMIRHAT_18280.
* CTP => CMP. CTP + H2O <=> CMP + Diphosphate (R00515, EC 3.6.1.-). Catalysed by nucleoside triphosphate pyrophosphatase: THMIRHAT_18280.
* XTP => Xanthosine 5'-phosphate. XTP + H2O <=> Xanthosine 5'-phosphate + Diphosphate (R02720, EC 3.6.1.66). Catalysed by XTP/dITP diphosphohydrolase: THMIRHAT_18640, THMIRHAT_21100.
* dIDP <=> dITP. ATP + dIDP <=> ADP + dITP (R03530, EC 2.7.4.6). Catalysed by nucleoside-diphosphate kinase: ndk.
* dITP => 2'-Deoxyinosine 5'-phosphate. dITP + H2O <=> 2'-Deoxyinosine 5'-phosphate + Diphosphate (R03531, EC 3.6.1.66). Catalysed by XTP/dITP diphosphohydrolase: THMIRHAT_18640, THMIRHAT_21100.
* 2'-Deoxyinosine 5'-phosphate => Deoxyinosine. 2'-Deoxyinosine 5'-phosphate + H2O <=> Deoxyinosine + Orthophosphate (R12958, EC 3.1.3.5). Catalysed by 5'/3'-nucleotidase: surE.
* IDP <=> ITP. ATP + IDP <=> ADP + ITP (R00722, EC 2.7.4.6). Catalysed by nucleoside-diphosphate kinase: ndk.
* dAMP <=> dADP. ATP + dAMP <=> ADP + dADP (R01547, EC 2.7.4.3). Catalysed by adenylate kinase: adk.
* dAMP => Deoxyadenosine. dAMP + H2O <=> Deoxyadenosine + Orthophosphate (R02088, EC 3.1.3.5). Catalysed by 5'/3'-nucleotidase: surE.

[Modules complete in this genome]
* Adenine ribonucleotide biosynthesis, IMP => ADP,ATP (M00049)
* Guanine ribonucleotide biosynthesis, IMP => GDP,GTP (M00050)
* Pyrimidine ribonucleotide biosynthesis, UMP => UDP/UTP,CDP/CTP (M00052)
* Deoxyribonucleotide biosynthesis, ADP/GDP/CDP/UDP => dATP/dGTP/dCTP/dUTP (M00053)
* Pyrimidine deoxyribonucleotide biosynthesis, UDP => dTTP (M00938)
* Guanine ribonucleotide degradation, GMP => Urate (M00959)
* Adenine ribonucleotide degradation, AMP => Urate (M00958)
